Path2Models BMID000000141751: Novobiocin biosynthesis
Organism: Propionibacterium acnes (strain SK137)
2 reactions and 5 genes.
The model assigns no subsystems; reactions are grouped by the KEGG pathway of their KEGG reaction, so a group may be only a fragment of its pathway. Arrows are two-way because the pipeline did not curate directions.

1. L-tyrosine:2-oxoglutarate aminotransferase (MNXR32524_i), EC 2.6.1.1, 2.6.1.5, 2.6.1.57, 2.6.1.9
   2-oxoglutarate + L-tyrosine zwitterion ⇌ 3-(4-hydroxyphenyl)pyruvate + L-glutamate  (intracellular)
   Genes: HMPREF0675_3035 or HMPREF0675_4214 or MetaCyc_GHRZ_2394_MONOMER

2. Prephenate:NAD+ oxidoreductase(decarboxylating) (MNXR4402_i), EC 1.3.1.12, 1.3.1.43, 1.3.1.52
   prephenate + NAD(+) ⇌ NADH(2-) + CO(2) + 3-(4-hydroxyphenyl)pyruvate  (intracellular)
   Genes: HMPREF0675_4272 or MetaCyc_GHRZ_1262_MONOMER